Phenylobacterium-zucineum (paromita98/RECONSTRUCTION-OF-GENOME-SCALE-METABOLIC-MODEL): D-galactonate degradation
Organism: Phenylobacterium zucineum
3 reactions and 1 gene.

- D-Galactonate -> H2O + 2-Dehydro-3-deoxy-D-galactonate in the cytosol. D-Galactonate hydro-lyase (EC 4.2.1.140, 4.2.1.6), no gene assigned. KEGG R03033; MetaNetX MNXR99957.
- ATP + 2-Dehydro-3-deoxy-D-galactonate -> H+ + ADP + 2-Dehydro-3-deoxy-D-galactonate 6-phosphate in the cytosol. ATP:2-dehydro-3-deoxy-galactonokinase (EC 2.7.1.178, 2.7.1.58), no gene assigned. KEGG R03387; MetaNetX MNXR97213.
- 2-Dehydro-3-deoxy-D-galactonate 6-phosphate <-> Pyruvate + Glyceraldehyde3-phosphate in the cytosol. 2-dehydro-3-deoxy-D-galactonate-6-phosphate D-glyceraldehyde-3-phosphate-lyase (pyruvate-forming) (EC 4.1.2.55, 4.1.2.14), encoded by NC_011144_1_3684055_3683492. KEGG R01064; MetaNetX MNXR97220.